One subsystem of BPE_RA6 (Devlin-Moyer/macaw), a genome-scale metabolic model of an organism or community that the file does not name: 26 reactions and 26 genes.

1. ATP:L-methionine S-adenosyltransferase, EC 2.5.1.6
   Orthophosphate + Diphosphate + S-Adenosyl-L-methionine <-> H2O + ATP + L-Methionine  (system)
   Genes: BP3071

2. L-methionine methanethiol-lyase (deaminating;2-oxobutanoate-forming), EC 4.4.1.11
   H2O + L-Methionine -> Ammonia + 2-Oxobutanoate + Methanethiol  (system)
   Genes: BP3528

3. 2-aminobutanoate:2-oxoglutarate aminotransferase, EC 2.6.1.42
   2-Oxoglutarate + (S)-2-Aminobutanoate <-> L-Glutamate + 2-Oxobutanoate  (system)
   Genes: BP3398 or BP3571

4. L-cysteate:2-oxoglutarate aminotransferase, EC 2.6.1.1
   2-Oxoglutarate + L-Cysteate <-> L-Glutamate + 3-Sulfopyruvate  (system)
   Genes: BP1185 or BP1062 or BP1795 or BP2858

5. 3-sulfino-L-alanine:2-oxoglutarate aminotransferase, EC 2.6.1.1
   2-Oxoglutarate + 3-Sulfino-L-alanine <-> L-Glutamate + 3-Sulfinylpyruvate  (system)
   Genes: BP1185 or BP1062 or BP1795 or BP2858

6. 2-keto-4-methylthiobutyrate transamination, EC 2.6.1.5, 2.6.1.57
   L-Glutamate + 4-Methylthio-2-oxobutanoic acid <-> 2-Oxoglutarate + L-Methionine  (system)
   Genes: BP2785 or BP1795 or BP2858

7. L-cysteine:2-oxoglutarate aminotransferase, EC 2.6.1.1
   2-Oxoglutarate + L-Cysteine <-> Glutamate + Mercaptopyruvate  (system)
   Genes: BP1185 or BP1062 or BP1795 or BP2858

8. 3-Mercaptopyruvate:cyanide sulfurtransferase, EC 2.8.1.2
   Sulfite + Mercaptopyruvate <-> Pyruvate + Thiosulfate  (system)
   Genes: BP2280

9. L-cysteine hydrogen-sulfide-lyase (deaminating; pyruvate-forming), EC 4.4.1.1, 4.4.1.8, 4.4.1.28
   H2O + L-Cysteine <-> Ammonia + Pyruvate + Hydrogen sulfide  (system)
   Genes: BP0815 or BP0112

10. L-cystathionine L-homocysteine-lyase (deaminating; pyruvate-forming), EC 4.4.1.8
   H2O + L-Cystathionine <-> Ammonia + Pyruvate + L-Homocysteine  (system)
   Genes: BP0815 or BP0112

11. S-Adenosyl-L-homocysteine hydrolase, EC 3.3.1.1
   H2O + S-Adenosyl-L-homocysteine <-> L-Homocysteine + Adenosine  (system)
   Genes: BP3068

12. 5-Methyltetrahydrofolate:L-homocysteine S-methyltransferase, EC 2.1.1.13
   L-Homocysteine + 5-Methyltetrahydrofolate <-> L-Methionine + Tetrahydrofolate  (system)
   Genes: BP3594

13. 5-Methyltetrahydropteroyltri-L-glutamate:L-homocysteine S-methyltransferase, EC 2.1.1.14
   L-Homocysteine + 5-Methyltetrahydropteroyltri-L-glutamate <-> L-Methionine + Tetrahydropteroyltri-L-glutamate  (system)
   Genes: BP2543

14. O-acetyl-L-homoserine:hydrogen sulfide S-(3-amino-3-carboxypropyl)transferase;, EC 2.5.1.49
   Hydrogen sulfide + O-Acetyl-L-homoserine <-> Acetate + L-Homocysteine  (system)
   Genes: BP3528

15. O3-acetyl-L-serine:hydrogen-sulfide 2-amino-2-carboxyethyltransferase;, EC 2.5.1.47, 2.5.1.65
   Hydrogen sulfide + O-Acetyl-L-serine <-> Acetate + L-Cysteine  (system)
   Genes: BP0958

16. O4-succinyl-L-homoserine:hydrogen sulfide S-(3-amino-3-carboxypropyl)transferase;, EC 2.5.1.48, 2.5.1.-
   Hydrogen sulfide + O-Succinyl-L-homoserine <-> Succinate + L-Homocysteine  (system)
   Genes: BP3528

17. O3-acetyl-L-serine acetate-lyase (adding hydrogen sulfide), EC 2.5.1.47
   Thiosulfate + O-Acetyl-L-serine -> Acetate + S-Sulfo-L-cysteine  (system)
   Genes: BP0958

18. (R)-2-hydroxyacid:NAD+ oxidoreductase, EC 1.1.1.310
   NAD+ + (S)-3-Sulfolactate <-> NADH + H+ + 3-Sulfopyruvate  (system)
   Genes: BP0155 or BP3271

19. (2R)-3-sulfolactate:NAD+ oxidoreductase, EC 1.1.1.37, 1.1.1.337
   NAD+ + (2R)-3-Sulfolactate <-> NADH + H+ + 3-Sulfopyruvate  (system)
   Genes: BP2365 or BP2780 or BP0379

20. (2R)-3-sulfolactate:NADP+ oxidoreductase, EC 1.1.1.338
   NADP+ + (2R)-3-Sulfolactate <-> NADPH + H+ + 3-Sulfopyruvate  (system)
   Genes: BP2780 or BP0379

21. acetyl-CoA:L-serine O-acetyltransferase, EC 2.3.1.30
   Acetyl-CoA + L-Serine <-> CoA + O-Acetyl-L-serine  (system)
   Genes: BP1972

22. Acetyl-CoA:L-homoserine O-acetyltransferase, EC 2.3.1.31
   Acetyl-CoA + L-Homoserine <-> CoA + O-Acetyl-L-homoserine  (system)
   Genes: BP0047

23. L-methionine:oxidized-thioredoxin S-oxidoreductase, EC 1.8.4.13, 1.8.4.14
   Thioredoxin + L-Methionine S-oxide -> H2O + L-Methionine + Thioredoxin disulfide  (system)
   Genes: BP3686

24. L-Cystine L-Cysteine-lyase (deaminating), EC 4.4.1.1, 4.4.1.8
   H2O + L-Cystine -> Ammonia + Pyruvate + Thiocysteine  (system)
   Genes: BP0815 or BP0112

25. S-methyl-5'-thioadenosine amidohydrolase, EC 3.5.4.31
   H2O + 5'-Methylthioadenosine <-> Ammonia + 5'-S-Methyl-5'-thioinosine  (system)
   Genes: BP3669

26. gamma-L-glutamyl-L-2-aminobutyrate:glycine ligase (ADP-forming), EC 6.3.2.3
   ATP + Glycine + gamma-L-Glutamyl-L-2-aminobutyrate <-> ADP + Orthophosphate + Ophthalmate  (system)
   Genes: BP1499

Subsystem: Cysteine and methionine metabolism